One subsystem of iCZ843_H_2 (abzuniga22/gem3), a genome-scale metabolic model of an organism or community that the file does not name: 7 reactions and 8 genes.
The model file names no subsystems; reactions are grouped by the subsystem or pathway that their identifiers have in BiGG, VMH, KEGG or MetaCyc, so a group may be only a fragment of its pathway.

1. 3-sulfinopyruvate hydrolase (spontaneous), chloroplast, EC 3.13.1
   3-Sulfinopyruvate + H2O → HSO3 + Pyruvate  (chloroplast)

2. O3-Acetyl-L-serine acetate-lyase (adding hydrogen sulfide), cytosol, EC 2.5.1.47
   O-Acetyl-L-serine + Thiosulfate → Acetate + H+ + S-Sulfo-L-cysteine  (cytoplasm)
   Genes: (maker_Scaffold_732-augustus-gene-0.46) or (augustus_masked_Scaffold_13-abinit-gene-0.17) or (maker_Scaffold_1404-augustus-gene-0.24) or (maker_Scaffold_338-augustus-gene-0.67) or (maker_Scaffold_86-augustus-gene-0.117) or (maker_Scaffold_1860-snap-gene-0.39)

3. O3-Acetyl-L-serine acetate-lyase (adding hydrogen sulfide), chloroplast, EC 2.5.1.47
   O-Acetyl-L-serine + Thiosulfate → Acetate + H+ + S-Sulfo-L-cysteine  (chloroplast)
   Genes: (augustus_masked_Scaffold_13-abinit-gene-0.17) or (maker_Scaffold_1404-augustus-gene-0.24) or (maker_Scaffold_338-augustus-gene-0.67) or (maker_Scaffold_86-augustus-gene-0.117) or (maker_Scaffold_1860-snap-gene-0.39)

4. O3-Acetyl-L-serine acetate-lyase (adding hydrogen sulfide), mitochondria, EC 2.5.1.47
   O-Acetyl-L-serine + Thiosulfate → Acetate + H+ + S-Sulfo-L-cysteine  (mitochondrion)
   Genes: (augustus_masked_Scaffold_13-abinit-gene-0.17) or (maker_Scaffold_1404-augustus-gene-0.24) or (maker_Scaffold_338-augustus-gene-0.67) or (maker_Scaffold_86-augustus-gene-0.117)

5. O-Succinyl-L-homoserine succinate-lyase (adding cysteine), EC 2.5.1.48
   L-Cysteine + O-Succinyl-L-homoserine → L-Cystathionine + H+ + Succinate  (chloroplast)
   Genes: maker_Scaffold_1860-snap-gene-0.39

6. O-succinyl-L-homoserine succinate-lyase (adding hydrogen sulfide), EC 2.5.1.-, 2.5.1.48
   Hydrogen sulfide + O-Succinyl-L-homoserine → L-Homocysteine + Succinate  (chloroplast)
   Genes: (maker_Scaffold_1860-snap-gene-0.39) or (genemark_Scaffold_366-abinit-gene-0.45) or (maker_Scaffold_501-augustus-gene-0.122)

7. O-Succinyl-L-homoserine succinate-lyase (deaminating;2-oxobutanoate-forming), EC 2.5.1.48, 4.2.99.9, 4.3.1
   H2O + O-Succinyl-L-homoserine → 2-Oxobutanoate + H+ + Ammonium + Succinate  (chloroplast)
   Genes: maker_Scaffold_1860-snap-gene-0.39

Subsystem: Cysteine and methionine metabolism